AGORA2 Escherichia coli 97 0246: Taurine and hypotaurine metabolism
Organism: Escherichia coli 97 0246
3 reactions and 8 genes.

- L-cysteate(1-) + H+ => CO2 + Taurine in the cytosol. 3-Sulfoalanine Carboxy-Lyase (EC 4.1.1.15, 4.1.1.29), encoded by WP_001295380.1 or WP_000978649.1.
- L-arginine + Taurine <=> Ornithine + Taurocyamine in the cytosol. L-arginine:taurine amidinotransferase, encoded by EC970246_RS07085 or EC970246_RS25285 or WP_000130189.1 or EC970246_RS19825 or EC970246_RS17570.
- H2O + Hypotaurine + NAD+ <=> H+ + NADH + Taurine in the cytosol. Hypotaurine:NAD+ Oxidoreductase, encoded by WP_000160785.1.

Genes: WP_001295380.1, WP_000978649.1, EC970246_RS07085, EC970246_RS25285, WP_000130189.1, EC970246_RS19825, EC970246_RS17570, WP_000160785.1